Lysine degradation in Streptococcus sp. FDAARGOS_520
Subsystem of 2420308.3 (emmamglass/Bacterial_Pathogens_GENRE_Database), a genome-scale metabolic model of Streptococcus sp. FDAARGOS_520. It holds 3 reactions and 1 gene.
The model file names no subsystems; reactions are grouped by the subsystem or pathway that their identifiers have in BiGG, VMH, KEGG or MetaCyc, so a group may be only a fragment of its pathway.
Identifiers like sag:SAG1124 are KEGG genes, often of other species, which seem to stand in for this genome's matching genes.

- 5-Aminopentanoate + 2-Oxoglutarate <-> 5-Oxopentanoate + L-Glutamate in the cytosol. 5-Aminopentanoate:2-oxoglutarate aminotransferase (EC 2.6.1.48), no gene assigned.
- 5-Oxopentanoate + H2O + NAD <-> Glutarate + NADH + 2 H+ in the cytosol. glutarate-semialdehyde:NAD+ oxidoreductase (EC 1.2.1.20), encoded by sag:SAG1124.
- N6,N6,N6-Trimethyl-L-lysine + 2 Protein <-> Protein N6,N6,N6-trimethyl-L-lysine + 2 H2O in the cytosol. rxn11598 (EC 3.4.-.-), no gene assigned.